# Metabolic pathways - Bactrocera dorsalis (oriental fruit fly) (part 2 of 9)
KEGG pathway bdr01100
Organism: Bactrocera dorsalis (oriental fruit fly) (Eukaryotes > Animals > Insects > Diptera)
Projected from a reference pathway through KEGG orthologs, so not all of it need apply to this organism.

Pentose phosphate pathway (Pentose phosphate cycle) (module M00004, complete in this genome)
(7) Sedoheptulose 7-phosphate + D-Glyceraldehyde 3-phosphate <=> D-Erythrose 4-phosphate + D-Fructose 6-phosphate (R08575, EC 2.2.1.2). Catalysed by transaldolase: Taldo (105228163).
(8) D-Erythrose 4-phosphate + D-Xylulose 5-phosphate <=> D-Fructose 6-phosphate + D-Glyceraldehyde 3-phosphate. D-Fructose 6-phosphate + D-Glyceraldehyde 3-phosphate <=> D-Erythrose 4-phosphate + D-Xylulose 5-phosphate (R01067, EC 2.2.1.1). Catalysed by transketolase: 105229143, 105233782.
(9) D-Fructose 6-phosphate <=> alpha-D-Glucose 6-phosphate. alpha-D-Glucose 6-phosphate <=> D-Fructose 6-phosphate (R13199, EC 5.3.1.9). Catalysed by glucose-6-phosphate isomerase: Pgi (105228097).
(10) alpha-D-Glucose 6-phosphate <=> beta-D-Glucose 6-phosphate (R02739, EC 5.3.1.9). Catalysed by glucose-6-phosphate isomerase: Pgi.

Glycolysis (Embden-Meyerhof pathway), glucose => pyruvate (module M00001, complete in this genome)
(1) alpha-D-Glucose <=> alpha-D-Glucose 6-phosphate. ATP + alpha-D-Glucose <=> ADP + alpha-D-Glucose 6-phosphate (R01786, EC 2.7.1.1). Catalysed by hexokinase: 105221945, Hex-A (105223186), 105224617. Alternatively: alpha-D-Glucose + ADP <=> alpha-D-Glucose 6-phosphate + AMP (R09085, EC 2.7.1.147). Catalysed by ADP-dependent glucokinase: 105224725.
(2) alpha-D-Glucose 6-phosphate <=> D-Fructose 6-phosphate. Reaction R13199 (Pgi), as in step 9 of module M00004.
(3) D-Fructose 6-phosphate <=> D-Fructose 1,6-bisphosphate. ATP + D-Fructose 6-phosphate <=> ADP + D-Fructose 1,6-bisphosphate (R00756, EC 2.7.1.11). Catalysed by 6-phosphofructokinase 1: 105224618, Pfk (105227281).
(4) D-Fructose 1,6-bisphosphate <=> Glycerone phosphate + D-Glyceraldehyde 3-phosphate (R01068, EC 4.1.2.13). Catalysed by fructose-bisphosphate aldolase, class I: 105222413, Ald1 (105222990), 125777471.
(5) Glycerone phosphate <=> D-Glyceraldehyde 3-phosphate. D-Glyceraldehyde 3-phosphate <=> Glycerone phosphate (R01015, EC 5.3.1.1). Catalysed by triosephosphate isomerase (TIM): Tpi (105231795).
(6) D-Glyceraldehyde 3-phosphate <=> 3-Phospho-D-glyceroyl phosphate. D-Glyceraldehyde 3-phosphate + Orthophosphate + NAD+ <=> 3-Phospho-D-glyceroyl phosphate + NADH + H+ (R01061, EC 1.2.1.12). Catalysed by glyceraldehyde 3-phosphate dehydrogenase (phosphorylating): 105222232, Gapdh2 (105222960), 105228062.
(7) 3-Phospho-D-glyceroyl phosphate <=> 3-Phospho-D-glycerate. ATP + 3-Phospho-D-glycerate <=> ADP + 3-Phospho-D-glyceroyl phosphate (R01512, EC 2.7.2.3). Catalysed by phosphoglycerate kinase: Pgk (105224404).
(8) 3-Phospho-D-glycerate <=> 2-Phospho-D-glycerate. 2-Phospho-D-glycerate <=> 3-Phospho-D-glycerate (R01518, EC 5.4.2.11). Catalysed by 2,3-bisphosphoglycerate-dependent phosphoglycerate mutase: 105225803, 105233731, 105233732.
(9) 2-Phospho-D-glycerate <=> Phosphoenolpyruvate. 2-Phospho-D-glycerate <=> Phosphoenolpyruvate + H2O (R00658, EC 4.2.1.11). Catalysed by enolase 1/2/3: Eno (105228768).
(10) Phosphoenolpyruvate <=> Pyruvate. ATP + Pyruvate <=> ADP + Phosphoenolpyruvate (R00200, EC 2.7.1.40). Catalysed by pyruvate kinase: 105223402, 105224646, 105225963, 105227572.

De novo purine biosynthesis, PRPP + glutamine => IMP (module M00048, complete in this genome)
(1) 5-Phospho-alpha-D-ribose 1-diphosphate + L-Glutamine <=> 5-Phosphoribosylamine. 5-Phosphoribosylamine + Diphosphate + L-Glutamate <=> L-Glutamine + 5-Phospho-alpha-D-ribose 1-diphosphate + H2O (R01072, EC 2.4.2.14). Catalysed by amidophosphoribosyltransferase: 105222716, 105225623.
(2) 5-Phosphoribosylamine <=> 5'-Phosphoribosylglycinamide. ATP + 5-Phosphoribosylamine + Glycine <=> ADP + Orthophosphate + 5'-Phosphoribosylglycinamide (R04144, EC 6.3.4.13). Catalysed by phosphoribosylamine--glycine ligase / phosphoribosylglycinamide formyltransferase / phosphoribosylformylglycinamidine cyclo-ligase: Gart (105225340).
(3) 5'-Phosphoribosylglycinamide <=> 5'-Phosphoribosyl-N-formylglycinamide. 10-Formyltetrahydrofolate + 5'-Phosphoribosylglycinamide <=> Tetrahydrofolate + 5'-Phosphoribosyl-N-formylglycinamide (R04325, EC 2.1.2.2). Catalysed by phosphoribosylamine--glycine ligase / phosphoribosylglycinamide formyltransferase / phosphoribosylformylglycinamidine cyclo-ligase: Gart.
(4) 5'-Phosphoribosyl-N-formylglycinamide <=> 2-(Formamido)-N1-(5'-phosphoribosyl)acetamidine. ATP + 5'-Phosphoribosyl-N-formylglycinamide + L-Glutamine + H2O <=> ADP + Orthophosphate + 2-(Formamido)-N1-(5'-phosphoribosyl)acetamidine + L-Glutamate (R04463, EC 6.3.5.3). Catalysed by phosphoribosylformylglycinamidine synthase: Pfas (105225190).
(5) 2-(Formamido)-N1-(5'-phosphoribosyl)acetamidine <=> Aminoimidazole ribotide. ATP + 2-(Formamido)-N1-(5'-phosphoribosyl)acetamidine <=> ADP + Orthophosphate + Aminoimidazole ribotide (R04208, EC 6.3.3.1). Catalysed by phosphoribosylamine--glycine ligase / phosphoribosylglycinamide formyltransferase / phosphoribosylformylglycinamidine cyclo-ligase: Gart.
(6) Aminoimidazole ribotide <=> 5-Carboxyamino-1-(5-phospho-D-ribosyl)imidazole. Reaction R07404. No gene is listed for this step.
(7) 5-Carboxyamino-1-(5-phospho-D-ribosyl)imidazole <=> 1-(5-Phospho-D-ribosyl)-5-amino-4-imidazolecarboxylate. Reaction R07405. No gene is listed for this step.
Alternative to steps 6-7: Aminoimidazole ribotide <=> 1-(5-Phospho-D-ribosyl)-5-amino-4-imidazolecarboxylate. 1-(5-Phospho-D-ribosyl)-5-amino-4-imidazolecarboxylate <=> Aminoimidazole ribotide + CO2 (R04209, EC 4.1.1.21). Catalysed by phosphoribosylaminoimidazole carboxylase / phosphoribosylaminoimidazole-succinocarboxamide synthase: Paics (105233168).
(8) 1-(5-Phospho-D-ribosyl)-5-amino-4-imidazolecarboxylate <=> 1-(5'-Phosphoribosyl)-5-amino-4-(N-succinocarboxamide)-imidazole. ATP + 1-(5-Phospho-D-ribosyl)-5-amino-4-imidazolecarboxylate + L-Aspartate <=> ADP + Orthophosphate + 1-(5'-Phosphoribosyl)-5-amino-4-(N-succinocarboxamide)-imidazole (R04591, EC 6.3.2.6). Catalysed by phosphoribosylaminoimidazole carboxylase / phosphoribosylaminoimidazole-succinocarboxamide synthase: Paics.
(9) 1-(5'-Phosphoribosyl)-5-amino-4-(N-succinocarboxamide)-imidazole <=> 1-(5'-Phosphoribosyl)-5-amino-4-imidazolecarboxamide. 1-(5'-Phosphoribosyl)-5-amino-4-(N-succinocarboxamide)-imidazole <=> Fumarate + 1-(5'-Phosphoribosyl)-5-amino-4-imidazolecarboxamide (R04559, EC 4.3.2.2). Catalysed by adenylosuccinate lyase: Adsl (105227824).
(10) 1-(5'-Phosphoribosyl)-5-amino-4-imidazolecarboxamide <=> 1-(5'-Phosphoribosyl)-5-formamido-4-imidazolecarboxamide. 10-Formyltetrahydrofolate + 1-(5'-Phosphoribosyl)-5-amino-4-imidazolecarboxamide <=> Tetrahydrofolate + 1-(5'-Phosphoribosyl)-5-formamido-4-imidazolecarboxamide (R04560, EC 2.1.2.3). Catalysed by phosphoribosylaminoimidazolecarboxamide formyltransferase / IMP cyclohydrolase: 105222550.
(11) 1-(5'-Phosphoribosyl)-5-formamido-4-imidazolecarboxamide <=> IMP. IMP + H2O <=> 1-(5'-Phosphoribosyl)-5-formamido-4-imidazolecarboxamide (R01127, EC 3.5.4.10). Catalysed by phosphoribosylaminoimidazolecarboxamide formyltransferase / IMP cyclohydrolase: 105222550.

Methionine salvage pathway (module M00034, complete in this genome)
(1) L-Methionine <=> S-Adenosyl-L-methionine. Orthophosphate + Diphosphate + S-Adenosyl-L-methionine <=> ATP + L-Methionine + H2O (R00177, EC 2.5.1.6). Catalysed by S-adenosylmethionine synthetase: Sam-S (105230754).
(2) S-Adenosyl-L-methionine <=> S-Adenosylmethioninamine. S-Adenosyl-L-methionine + H+ <=> S-Adenosylmethioninamine + CO2 (R00178, EC 4.1.1.50). Catalysed by S-adenosylmethionine decarboxylase: SamDC (105233565).
(3) S-Adenosylmethioninamine <=> 5'-Methylthioadenosine. S-Adenosylmethioninamine + Putrescine <=> 5'-Methylthioadenosine + Spermidine (R01920, EC 2.5.1.16). Catalysed by spermidine synthase: SpdS (105225442).
(4) 5'-Methylthioadenosine <=> 5-Methylthio-D-ribose. Reaction R01401. No gene is listed for this step.
(5) 5-Methylthio-D-ribose <=> S-Methyl-5-thio-D-ribose 1-phosphate. Reaction R04143. No gene is listed for this step.
Alternative to steps 4-5: 5'-Methylthioadenosine <=> S-Methyl-5-thio-D-ribose 1-phosphate. 5'-Methylthioadenosine + Orthophosphate <=> Adenine + S-Methyl-5-thio-D-ribose 1-phosphate (R01402, EC 2.4.2.28). Catalysed by 5'-methylthioadenosine phosphorylase: 105227712, 105227713.
(6) S-Methyl-5-thio-D-ribose 1-phosphate <=> S-Methyl-5-thio-D-ribulose 1-phosphate (R04420, EC 5.3.1.23). Catalysed by methylthioribose-1-phosphate isomerase: 105231007.
(7) S-Methyl-5-thio-D-ribulose 1-phosphate <=> 2,3-Diketo-5-methylthiopentyl-1-phosphate. S-Methyl-5-thio-D-ribulose 1-phosphate <=> 2,3-Diketo-5-methylthiopentyl-1-phosphate + H2O (R07392, EC 4.2.1.109). Catalysed by methylthioribulose-1-phosphate dehydratase: 105229146.
(8) 2,3-Diketo-5-methylthiopentyl-1-phosphate <=> 2-Hydroxy-3-keto-5-methylthiopentenyl-1-phosphate. Reaction R07393. No gene is listed for this step.
(9) 2-Hydroxy-3-keto-5-methylthiopentenyl-1-phosphate <=> 1,2-Dihydroxy-5-(methylthio)pent-1-en-3-one. Reaction R07394. No gene is listed for this step.
Alternative to steps 8-9: 2,3-Diketo-5-methylthiopentyl-1-phosphate <=> 1,2-Dihydroxy-5-(methylthio)pent-1-en-3-one. 2,3-Diketo-5-methylthiopentyl-1-phosphate + H2O <=> 1,2-Dihydroxy-5-(methylthio)pent-1-en-3-one + Orthophosphate (R07395, EC 3.1.3.77). Catalysed by enolase-phosphatase E1: Enoph (105226573).
(10) 1,2-Dihydroxy-5-(methylthio)pent-1-en-3-one <=> 4-Methylthio-2-oxobutanoic acid. 1,2-Dihydroxy-5-(methylthio)pent-1-en-3-one + Oxygen <=> 4-Methylthio-2-oxobutanoic acid + Formate (R07364, EC 1.13.11.54). Catalysed by 1,2-dihydroxy-3-keto-5-methylthiopentene dioxygenase: Adi1 (105225592).
(11) 4-Methylthio-2-oxobutanoic acid <=> L-Methionine. 4-Methylthio-2-oxobutanoic acid + L-Glutamate <=> L-Methionine + 2-Oxoglutarate (R07396, EC 2.6.1.5). Catalysed by tyrosine aminotransferase: Tat (105230711).

Leucine degradation, leucine => acetoacetate + acetyl-CoA (module M00036, complete in this genome)
(1) L-Leucine <=> 4-Methyl-2-oxopentanoate. L-Leucine + 2-Oxoglutarate <=> 4-Methyl-2-oxopentanoate + L-Glutamate (R01090, EC 2.6.1.42). Catalysed by branched-chain amino acid aminotransferase: Bcat (105222215).
(2) 4-Methyl-2-oxopentanoate + Enzyme N6-(lipoyl)lysine => [Dihydrolipoyllysine-residue (2-methylpropanoyl)transferase] S-(3-methylbutanoyl)dihydrolipoyllysine. 4-Methyl-2-oxopentanoate + Thiamin diphosphate <=> 3-Methyl-1-hydroxybutyl-ThPP + CO2 (R07601, EC 1.2.4.4). Catalysed by 2-oxoisovalerate dehydrogenase E1 component subunit alpha: BckdhA (105229559); 2-oxoisovalerate dehydrogenase E1 component subunit beta: BckdhB (105233366). Then: 3-Methyl-1-hydroxybutyl-ThPP + Enzyme N6-(lipoyl)lysine <=> [Dihydrolipoyllysine-residue (2-methylpropanoyl)transferase] S-(3-methylbutanoyl)dihydrolipoyllysine + Thiamin diphosphate (R07602, EC 1.2.4.4). Catalysed by 2-oxoisovalerate dehydrogenase E1 component subunit alpha: BckdhA; 2-oxoisovalerate dehydrogenase E1 component subunit beta: BckdhB.
(3) [Dihydrolipoyllysine-residue (2-methylpropanoyl)transferase] S-(3-methylbutanoyl)dihydrolipoyllysine <=> 3-Methylbutanoyl-CoA + Enzyme N6-(dihydrolipoyl)lysine. 3-Methylbutanoyl-CoA + Enzyme N6-(dihydrolipoyl)lysine <=> CoA + [Dihydrolipoyllysine-residue (2-methylpropanoyl)transferase] S-(3-methylbutanoyl)dihydrolipoyllysine (R04097, EC 2.3.1.168). Catalysed by 2-oxoisovalerate dehydrogenase E2 component (dihydrolipoyl transacylase): Dbct (105234083).
(4) Enzyme N6-(dihydrolipoyl)lysine <=> Enzyme N6-(lipoyl)lysine. Reaction R07618 (105224030), as in step 6 of module M00009.
(5) From the product of step 3: 3-Methylbutanoyl-CoA <=> 3-Methylcrotonyl-CoA. 3-Methylbutanoyl-CoA + FAD <=> 3-Methylcrotonyl-CoA + FADH2 (R04095, EC 1.3.8.4, 1.3.8.7). Catalysed by acyl-CoA dehydrogenase: Mcad; isovaleryl-CoA dehydrogenase: 105224890.
(6) 3-Methylcrotonyl-CoA <=> 3-Methylglutaconyl-CoA. ATP + 3-Methylcrotonyl-CoA + HCO3- <=> ADP + Orthophosphate + 3-Methylglutaconyl-CoA (R04138, EC 6.4.1.4). Catalysed by 3-methylcrotonyl-CoA carboxylase alpha subunit: Mccc1 (105223344); 3-methylcrotonyl-CoA carboxylase beta subunit: Mccc2 (105229963).
(7) 3-Methylglutaconyl-CoA <=> (S)-3-Hydroxy-3-methylglutaryl-CoA. (S)-3-Hydroxy-3-methylglutaryl-CoA <=> 3-Methylglutaconyl-CoA + H2O (R02085, EC 4.2.1.18). Catalysed by methylglutaconyl-CoA hydratase: 105226671.
(8) (S)-3-Hydroxy-3-methylglutaryl-CoA <=> Acetoacetate. (S)-3-Hydroxy-3-methylglutaryl-CoA <=> Acetyl-CoA + Acetoacetate (R01360, EC 4.1.3.4). Catalysed by hydroxymethylglutaryl-CoA lyase: 105221769.

Gluconeogenesis, oxaloacetate => fructose-6P (module M00003, complete in this genome)
(1) Oxaloacetate <=> Phosphoenolpyruvate. GTP + Oxaloacetate <=> GDP + Phosphoenolpyruvate + CO2 (R00431, EC 4.1.1.32). Catalysed by phosphoenolpyruvate carboxykinase (GTP): 105232182, Pepck1 (105232191). Alternatively: ITP + Oxaloacetate <=> IDP + Phosphoenolpyruvate + CO2 (R00726, EC 4.1.1.32). Catalysed by phosphoenolpyruvate carboxykinase (GTP): 105232182, Pepck1.
(2) Phosphoenolpyruvate <=> 2-Phospho-D-glycerate. Reaction R00658 (Eno), as in step 9 of module M00001.
(3) 2-Phospho-D-glycerate <=> 3-Phospho-D-glycerate. Reaction R01518 (105225803, 105233731, 105233732), as in step 8 of module M00001.
(4) 3-Phospho-D-glycerate <=> 3-Phospho-D-glyceroyl phosphate. Reaction R01512 (Pgk), as in step 7 of module M00001.
(5) 3-Phospho-D-glyceroyl phosphate <=> D-Glyceraldehyde 3-phosphate. Reaction R01061 (105222232, Gapdh2, 105228062), as in step 6 of module M00001.
(6) D-Glyceraldehyde 3-phosphate <=> Glycerone phosphate. Reaction R01015 (Tpi), as in step 5 of module M00001.
(7) Glycerone phosphate + D-Glyceraldehyde 3-phosphate <=> D-Fructose 1,6-bisphosphate. Reaction R01068 (105222413, Ald1, 125777471), as in step 4 of module M00001.
(8) D-Fructose 1,6-bisphosphate <=> D-Fructose 6-phosphate. D-Fructose 1,6-bisphosphate + H2O <=> D-Fructose 6-phosphate + Orthophosphate (R00762, EC 3.1.3.11). Catalysed by fructose-1,6-bisphosphatase I: fbp (105232933).

Adenine ribonucleotide degradation, AMP => Urate (module M00958, complete in this genome)
(1) AMP <=> IMP. AMP + H2O <=> IMP + Ammonia (R00181, EC 3.5.4.6). Catalysed by AMP deaminase: 105227505.
(2) IMP <=> Inosine. IMP + H2O <=> Inosine + Orthophosphate (R01126, EC 3.1.3.5). Catalysed by 5'-nucleotidase: Nt5b (105226981), 105228891; 5'-nucleotidase: 105228088.
(3) From the substrate of step 1: AMP <=> Adenosine. AMP + H2O <=> Adenosine + Orthophosphate (R00183, EC 3.1.3.5). Catalysed by 5'-nucleotidase: Nt5b, 105228891; 5'-nucleotidase: 105228088.
(4) Adenosine <=> Inosine. Adenosine + H2O <=> Inosine + Ammonia (R01560, EC 3.5.4.4). Catalysed by adenosine deaminase CECR1: Adgf-D (105226353), 105226374, 105232646, 105232649, 125776288.
(5) Inosine <=> Hypoxanthine. Inosine + Orthophosphate <=> Hypoxanthine + alpha-D-Ribose 1-phosphate (R01863, EC 2.4.2.1). Catalysed by purine-nucleoside phosphorylase: 105227970, 125778967.
(6) Hypoxanthine <=> Xanthine. Hypoxanthine + NAD+ + H2O <=> Xanthine + NADH + H+ (R01768, EC 1.17.1.4). Catalysed by xanthine dehydrogenase/oxidase: 105223311, AOX1 (105223314), ry (105230354), 105230951. Alternatively: Hypoxanthine + Oxygen + H2O <=> Xanthine + Hydrogen peroxide (R01769, EC 1.17.3.2). Catalysed by xanthine dehydrogenase/oxidase: 105223311, AOX1, ry, 105230951.
(7) Xanthine <=> Urate. Xanthine + NAD+ + H2O <=> Urate + NADH + H+ (R02103, EC 1.17.1.4). Catalysed by xanthine dehydrogenase/oxidase: 105223311, AOX1, ry, 105230951. Alternatively: Xanthine + H2O + Oxygen <=> Urate + Hydrogen peroxide (R02107, EC 1.17.3.2). Catalysed by xanthine dehydrogenase/oxidase: 105223311, AOX1, ry, 105230951.

Deoxyribonucleotide biosynthesis, ADP/GDP/CDP/UDP => dATP/dGTP/dCTP/dUTP (module M00053, complete in this genome)
(1) ADP <=> dADP. dADP + Thioredoxin disulfide + H2O <=> Thioredoxin + ADP (R02017, EC 1.17.4.1). Catalysed by ribonucleoside-diphosphate reductase subunit M1: 105225087, 125779622; ribonucleoside-diphosphate reductase subunit M2: RnrS (105230669).
(2) dADP <=> dATP. ATP + dADP <=> ADP + dATP (R01137, EC 2.7.4.6). Catalysed by nucleoside-diphosphate kinase: nmdyn-D6 (105222888), nmdyn-D7 (105226072), awd (105230872), 105233908.
(3) New starting compound: GDP <=> dGDP. dGDP + Thioredoxin disulfide + H2O <=> GDP + Thioredoxin (R02019, EC 1.17.4.1). Catalysed by ribonucleoside-diphosphate reductase subunit M1: 105225087, 125779622; ribonucleoside-diphosphate reductase subunit M2: RnrS.
(4) dGDP <=> dGTP. ATP + dGDP <=> ADP + dGTP (R01857, EC 2.7.4.6). Catalysed by nucleoside-diphosphate kinase: nmdyn-D6, nmdyn-D7, awd, 105233908.
(5) New starting compound: CDP <=> dCDP. dCDP + Thioredoxin disulfide + H2O <=> Thioredoxin + CDP (R02024, EC 1.17.4.1). Catalysed by ribonucleoside-diphosphate reductase subunit M1: 105225087, 125779622; ribonucleoside-diphosphate reductase subunit M2: RnrS.
(6) dCDP <=> dCTP. ATP + dCDP <=> ADP + dCTP (R02326, EC 2.7.4.6). Catalysed by nucleoside-diphosphate kinase: nmdyn-D6, nmdyn-D7, awd, 105233908.
(7) New starting compound: UDP <=> dUDP. dUDP + Thioredoxin disulfide + H2O <=> Thioredoxin + UDP (R02018, EC 1.17.4.1). Catalysed by ribonucleoside-diphosphate reductase subunit M1: 105225087, 125779622; ribonucleoside-diphosphate reductase subunit M2: RnrS.
(8) dUDP <=> dUTP. ATP + dUDP <=> ADP + dUTP (R02331, EC 2.7.4.6). Catalysed by nucleoside-diphosphate kinase: nmdyn-D6, nmdyn-D7, awd, 105233908.

Glucuronate pathway (uronate pathway) (module M00014, complete in this genome)
(1) UDP-glucose <=> UDP-glucuronate. UDP-glucose + H2O + 2 NAD+ <=> UDP-glucuronate + 2 NADH + 2 H+ (R00286, EC 1.1.1.22). Catalysed by UDPglucose 6-dehydrogenase: sgl (105233418).
(2) UDP-glucuronate <=> beta-D-Glucuronoside. UDP-glucuronate + ROH <=> UDP + beta-D-Glucuronoside (R01383, EC 2.4.1.17). Catalysed by glucuronosyltransferase: Ugt316A1 (105223455), 105224660, 105226110, 105229550, Ugt317A1 (105230659), 105230804, 105230805, 105230828, 105231227, 105231237, 105231257, 105231955, 105232213, 105234036, 115065792, 115066621, 115066658, 125777062, 125777457, 125777458, 125777460, 125777462, 125777872, 125777873, 125777874, 125777875, 125777876, 125778383.
(3) beta-D-Glucuronoside <=> D-Glucuronate. H2O + beta-D-Glucuronoside <=> D-Glucuronate + Alcohol (R01478, EC 3.2.1.31). Catalysed by beta-glucuronidase: 105223262, 105223785.
(4) D-Glucuronate <=> L-Gulonate. L-Gulonate + NADP+ <=> D-Glucuronate + NADPH + H+ (R01481, EC 1.1.1.2). Catalysed by alcohol dehydrogenase (NADP+): 105224584, 105224585, 105224588.
(5) L-Gulonate <=> 3-Dehydro-L-gulonate. L-Gulonate + NAD+ <=> 3-Dehydro-L-gulonate + NADH + H+ (R02640, EC 1.1.1.45). Catalysed by L-gulonate 3-dehydrogenase: Had1 (105224947), 105228395.
(6) 3-Dehydro-L-gulonate <=> L-Xylulose. Reaction R01905. No gene is listed for this step.
(7) L-Xylulose <=> Xylitol. Xylitol + NADP+ <=> L-Xylulose + NADPH + H+ (R01904, EC 1.1.1.10). Catalysed by L-xylulose reductase: 105228312.
(8) Xylitol <=> D-Xylulose. Xylitol + NAD+ <=> D-Xylulose + NADH + H+ (R01896, EC 1.1.1.14). Catalysed by L-iditol 2-dehydrogenase: 105234103, 105234107, 105234108.
(9) D-Xylulose <=> D-Xylulose 5-phosphate. ATP + D-Xylulose <=> ADP + D-Xylulose 5-phosphate (R01639, EC 2.7.1.17). Catalysed by xylulokinase: 105225587.

beta-Oxidation, peroxisome, VLCFA (module M00861, complete in this genome)
(1) (6Z,9Z,12Z,15Z,18Z,21Z)-Tetracosahexaenoyl-CoA => (2E,6Z,9Z,12Z,15Z,18Z,21Z)-Tetracosaheptaenoyl-CoA. (6Z,9Z,12Z,15Z,18Z,21Z)-Tetracosahexaenoyl-CoA + Oxygen <=> (2E,6Z,9Z,12Z,15Z,18Z,21Z)-Tetracosaheptaenoyl-CoA + Hydrogen peroxide (R07934, EC 1.3.3.6). Catalysed by acyl-CoA oxidase: 105224054, 105229168, 105229169, 105229192, 105230729, ACOX1, Acox3.
(2) (2E,6Z,9Z,12Z,15Z,18Z,21Z)-Tetracosaheptaenoyl-CoA => (3R,6Z,9Z,12Z,15Z,18Z,21Z)-3-Hydroxytetracosahexaenoyl-CoA. (3R,6Z,9Z,12Z,15Z,18Z,21Z)-3-Hydroxytetracosahexaenoyl-CoA <=> (2E,6Z,9Z,12Z,15Z,18Z,21Z)-Tetracosaheptaenoyl-CoA + H2O (R07935, EC 4.2.1.119). Catalysed by (3R)-3-hydroxyacyl-CoA dehydrogenase / 3a,7a,12a-trihydroxy-5b-cholest-24-enoyl-CoA hydratase / enoyl-CoA hydratase 2: Mfe2 (105228282).
(3) (3R,6Z,9Z,12Z,15Z,18Z,21Z)-3-Hydroxytetracosahexaenoyl-CoA => (6Z,9Z,12Z,15Z,18Z,21Z)-3-Oxotetracosahexaenoyl-CoA. (3R,6Z,9Z,12Z,15Z,18Z,21Z)-3-Hydroxytetracosahexaenoyl-CoA + NAD+ <=> (6Z,9Z,12Z,15Z,18Z,21Z)-3-Oxotetracosahexaenoyl-CoA + NADH + H+ (R07936, EC 1.1.1.-). Catalysed by (3R)-3-hydroxyacyl-CoA dehydrogenase / 3a,7a,12a-trihydroxy-5b-cholest-24-enoyl-CoA hydratase / enoyl-CoA hydratase 2: Mfe2.
(4) (6Z,9Z,12Z,15Z,18Z,21Z)-3-Oxotetracosahexaenoyl-CoA => (4Z,7Z,10Z,13Z,16Z,19Z)-Docosahexaenoyl-CoA. (4Z,7Z,10Z,13Z,16Z,19Z)-Docosahexaenoyl-CoA + Acetyl-CoA <=> CoA + (6Z,9Z,12Z,15Z,18Z,21Z)-3-Oxotetracosahexaenoyl-CoA (R07937, EC 2.3.1.176). Catalysed by sterol carrier protein 2: ScpX (105223876).
(5) New starting compound: (6Z,9Z,12Z,15Z,18Z)-Tetracosapentaenoyl-CoA => (2E,6Z,9Z,12Z,15Z,18Z)-Tetracosahexaenoyl-CoA. (6Z,9Z,12Z,15Z,18Z)-Tetracosapentaenoyl-CoA + Oxygen <=> (2E,6Z,9Z,12Z,15Z,18Z)-Tetracosahexaenoyl-CoA + Hydrogen peroxide (R07950, EC 1.3.3.6). Catalysed by acyl-CoA oxidase: 105224054, 105229168, 105229169, 105229192, 105230729, ACOX1, Acox3.
(6) (2E,6Z,9Z,12Z,15Z,18Z)-Tetracosahexaenoyl-CoA => (3R,6Z,9Z,12Z,15Z,18Z)-3-Hydroxytetracosapentaenoyl-CoA. (3R,6Z,9Z,12Z,15Z,18Z)-3-Hydroxytetracosapentaenoyl-CoA <=> (2E,6Z,9Z,12Z,15Z,18Z)-Tetracosahexaenoyl-CoA + H2O (R07951, EC 4.2.1.119). Catalysed by (3R)-3-hydroxyacyl-CoA dehydrogenase / 3a,7a,12a-trihydroxy-5b-cholest-24-enoyl-CoA hydratase / enoyl-CoA hydratase 2: Mfe2.
(7) (3R,6Z,9Z,12Z,15Z,18Z)-3-Hydroxytetracosapentaenoyl-CoA => (6Z,9Z,12Z,15Z,18Z)-3-Oxotetracosapentaenoyl-CoA. (3R,6Z,9Z,12Z,15Z,18Z)-3-Hydroxytetracosapentaenoyl-CoA + NAD+ <=> (6Z,9Z,12Z,15Z,18Z)-3-Oxotetracosapentaenoyl-CoA + NADH + H+ (R07952, EC 1.1.1.-). Catalysed by (3R)-3-hydroxyacyl-CoA dehydrogenase / 3a,7a,12a-trihydroxy-5b-cholest-24-enoyl-CoA hydratase / enoyl-CoA hydratase 2: Mfe2.
(8) (6Z,9Z,12Z,15Z,18Z)-3-Oxotetracosapentaenoyl-CoA => (4Z,7Z,10Z,13Z,16Z)-Docosapentaenoyl-CoA. (4Z,7Z,10Z,13Z,16Z)-Docosapentaenoyl-CoA + Acetyl-CoA <=> CoA + (6Z,9Z,12Z,15Z,18Z)-3-Oxotetracosapentaenoyl-CoA (R07953, EC 2.3.1.176). Catalysed by sterol carrier protein 2: ScpX.

Heme biosynthesis, animals and fungi, glycine => heme (module M00868, complete in this genome)
(1) Glycine <=> 5-Aminolevulinate. Succinyl-CoA + Glycine <=> 5-Aminolevulinate + CoA + CO2 (R00830, EC 2.3.1.37). Catalysed by 5-aminolevulinate synthase: Alas (105226865).
(2) 5-Aminolevulinate <=> Porphobilinogen. 2 5-Aminolevulinate <=> Porphobilinogen + 2 H2O (R00036, EC 4.2.1.24). Catalysed by porphobilinogen synthase: 105231346.
(3) Porphobilinogen <=> Hydroxymethylbilane. 4 Porphobilinogen + H2O <=> Hydroxymethylbilane + 4 Ammonia (R00084, EC 2.5.1.61). Catalysed by hydroxymethylbilane synthase: l(3)02640 (105232858).
(4) Hydroxymethylbilane <=> Uroporphyrinogen III. Hydroxymethylbilane <=> Uroporphyrinogen III + H2O (R03165, EC 4.2.1.75). Catalysed by uroporphyrinogen-III synthase: Uros1 (105225551).
(5) Uroporphyrinogen III <=> Coproporphyrinogen III. Uroporphyrinogen III <=> Coproporphyrinogen III + 4 CO2 (R03197, EC 4.1.1.37). Catalysed by uroporphyrinogen decarboxylase: Urod (105228374).
(6) Coproporphyrinogen III <=> Protoporphyrinogen IX. Coproporphyrinogen III + Oxygen <=> Protoporphyrinogen IX + 2 CO2 + 2 H2O (R03220, EC 1.3.3.3). Catalysed by coproporphyrinogen III oxidase: Coprox (105221768).
(7) Protoporphyrinogen IX <=> Protoporphyrin. Protoporphyrinogen IX + 3 Oxygen <=> Protoporphyrin + 3 Hydrogen peroxide (R03222, EC 1.3.3.4). Catalysed by protoporphyrinogen/coproporphyrinogen III oxidase: Ppox (105227538).
(8) Protoporphyrin <=> Heme. Protoporphyrin + Fe2+ <=> Heme + 2 H+ (R00310, EC 4.98.1.1). Catalysed by protoporphyrin/coproporphyrin ferrochelatase: FeCH (105231740).

Ubiquinone biosynthesis, eukaryotes, 4-hydroxybenzoate + polyprenyl-PP => ubiquinone (module M00128, complete in this genome)
(1) 4-Hydroxybenzoate + all-trans-Polyprenyl diphosphate <=> 4-Hydroxy-3-polyprenylbenzoate. all-trans-Polyprenyl diphosphate + 4-Hydroxybenzoate <=> 4-Hydroxy-3-polyprenylbenzoate + Diphosphate (R05000, EC 2.5.1.39). Catalysed by 4-hydroxybenzoate polyprenyltransferase: Coq2 (105231061).
(2) 4-Hydroxy-3-polyprenylbenzoate <=> 3,4-Dihydroxy-5-polyprenylbenzoate. 4-Hydroxy-3-polyprenylbenzoate + 2 Reduced [2Fe-2S] ferredoxin + Oxygen + 2 H+ <=> 3,4-Dihydroxy-5-polyprenylbenzoate + 2 Oxidized [2Fe-2S] ferredoxin + H2O (R08770, EC 1.14.15.45). Catalysed by 4-hydroxy-3-polyprenylbenzoate 5-hydroxylase / 2-methoxy-6-polyprenylphenol 4-hydroxylase: Coq6 (105230774).
(3) 3,4-Dihydroxy-5-polyprenylbenzoate <=> 3-Methoxy-4-hydroxy-5-polyprenylbenzoate. 3,4-Dihydroxy-5-polyprenylbenzoate + S-Adenosyl-L-methionine <=> 3-Methoxy-4-hydroxy-5-polyprenylbenzoate + S-Adenosyl-L-homocysteine (R08771, EC 2.1.1.114). Catalysed by polyprenyldihydroxybenzoate methyltransferase / 3-demethylubiquinol 3-O-methyltransferase: Coq3 (105231162), 105231163.
(4) 3-Methoxy-4-hydroxy-5-polyprenylbenzoate <=> 2-Polyprenyl-6-methoxyphenol. 3-Methoxy-4-hydroxy-5-polyprenylbenzoate <=> 2-Polyprenyl-6-methoxyphenol + CO2 (R08772, EC 4.1.1.130). Catalysed by 4-hydroxy-3-methoxy-5-polyprenylbenzoate decarboxylase: Coq4 (105223407).
(5) 2-Polyprenyl-6-methoxyphenol <=> 2-Methoxy-6-all-trans-polyprenyl-1,4-benzoquinol. 2-Polyprenyl-6-methoxyphenol + 2 Reduced [2Fe-2S] ferredoxin + Oxygen + 2 H+ <=> 2-Methoxy-6-all-trans-polyprenyl-1,4-benzoquinol + 2 Oxidized [2Fe-2S] ferredoxin + H2O (R13426, EC 1.14.15.46). Catalysed by 4-hydroxy-3-polyprenylbenzoate 5-hydroxylase / 2-methoxy-6-polyprenylphenol 4-hydroxylase: Coq6.
(6) 2-Methoxy-6-all-trans-polyprenyl-1,4-benzoquinol <=> 5-Methoxy-2-methyl-3-(all-trans-polyprenyl)benzene-1,4-diol. S-Adenosyl-L-methionine + 2-Methoxy-6-all-trans-polyprenyl-1,4-benzoquinol <=> S-Adenosyl-L-homocysteine + 5-Methoxy-2-methyl-3-(all-trans-polyprenyl)benzene-1,4-diol (R09737, EC 2.1.1.201). Catalysed by 2-methoxy-6-polyprenyl-1,4-benzoquinol methylase: Coq5 (105226144).
(7) 5-Methoxy-2-methyl-3-(all-trans-polyprenyl)benzene-1,4-diol => 2-Polyprenyl-3-methyl-6-methoxy-1,4-benzoquinone. Reaction R13456. No gene is listed for this step.
(8) 2-Polyprenyl-3-methyl-6-methoxy-1,4-benzoquinone <=> 2-Polyprenyl-3-methyl-5-hydroxy-6-methoxy-1,4-benzoquinone. 2-Polyprenyl-3-methyl-6-methoxy-1,4-benzoquinone + NADH + Oxygen <=> 2-Polyprenyl-3-methyl-5-hydroxy-6-methoxy-1,4-benzoquinone + NAD+ + H2O (R13408, EC 1.14.13.253). Catalysed by 3-demethoxyubiquinone 3-hydroxylase (NADH): Coq7 (105228853).
(9) 2-Polyprenyl-3-methyl-5-hydroxy-6-methoxy-1,4-benzoquinone <=> Ubiquinone. 2-Polyprenyl-3-methyl-5-hydroxy-6-methoxy-1,4-benzoquinone + S-Adenosyl-L-methionine <=> Ubiquinone + S-Adenosyl-L-homocysteine (R08781, EC 2.1.1.64). Catalysed by polyprenyldihydroxybenzoate methyltransferase / 3-demethylubiquinol 3-O-methyltransferase: Coq3, 105231163.

Malonate semialdehyde pathway, propanoyl-CoA => acetyl-CoA (module M00013, complete in this genome)
(1) Propanoyl-CoA <=> Propenoyl-CoA. Electron-transferring flavoprotein + Propanoyl-CoA <=> Reduced electron-transferring flavoprotein + Propenoyl-CoA (R04432, EC 1.3.8.1). Catalysed by butyryl-CoA dehydrogenase: Arc42. Alternatively: Propanoyl-CoA + Oxygen <=> Propenoyl-CoA + Hydrogen peroxide (R12356, EC 1.3.3.6). Catalysed by acyl-CoA oxidase: 105224054, 105229168, 105229169, 105229192, 105230729, ACOX1, Acox3.
(2) Propenoyl-CoA <=> 3-Hydroxypropionyl-CoA. 3-Hydroxypropionyl-CoA <=> Propenoyl-CoA + H2O (R03045, EC 4.2.1.17). Catalysed by enoyl-CoA hydratase: Echs1; enoyl-CoA hydratase / long-chain 3-hydroxyacyl-CoA dehydrogenase: Mtpalpha.
(3) 3-Hydroxypropionyl-CoA <=> 3-Hydroxypropanoate. 3-Hydroxypropanoate + CoA <=> 3-Hydroxypropionyl-CoA + H2O (R03158, EC 3.1.2.4). Catalysed by 3-hydroxyisobutyryl-CoA hydrolase: Hibch (105227029).
(4) 3-Hydroxypropanoate <=> 3-Oxopropanoate. 3-Hydroxypropanoate + NAD+ <=> 3-Oxopropanoate + NADH + H+ (R01608, EC 1.1.1.59). Catalysed by 3-hydroxyisobutyrate/3-hydroxypropionate dehydrogenase: 105226223.
(5) 3-Oxopropanoate <=> Acetyl-CoA. 3-Oxopropanoate + CoA + NAD+ <=> Acetyl-CoA + CO2 + NADH + H+ (R00705, EC 1.2.1.18, 1.2.1.27). Catalysed by malonate-semialdehyde dehydrogenase (acetylating) / methylmalonate-semialdehyde dehydrogenase: 105230362. Alternatively: 3-Oxopropanoate + CoA + NADP+ <=> Acetyl-CoA + CO2 + NADPH + H+ (R00706, EC 1.2.1.18). Catalysed by malonate-semialdehyde dehydrogenase (acetylating) / methylmalonate-semialdehyde dehydrogenase: 105230362.

C5 isoprenoid biosynthesis, mevalonate pathway (module M00095, complete in this genome)
(1) Acetyl-CoA <=> Acetoacetyl-CoA. Reaction R00238 (105225329, 105225558, Acat2, yip2, Mtpbeta), as in step 28 of module M00087.
(2) Acetoacetyl-CoA + Acetyl-CoA <=> (S)-3-Hydroxy-3-methylglutaryl-CoA. (S)-3-Hydroxy-3-methylglutaryl-CoA + CoA <=> Acetyl-CoA + H2O + Acetoacetyl-CoA (R01978, EC 2.3.3.10). Catalysed by hydroxymethylglutaryl-CoA synthase: 105227740.
(3) (S)-3-Hydroxy-3-methylglutaryl-CoA <=> (R)-Mevalonate. (R)-Mevalonate + CoA + 2 NADP+ <=> (S)-3-Hydroxy-3-methylglutaryl-CoA + 2 NADPH + 2 H+ (R02082, EC 1.1.1.34). Catalysed by hydroxymethylglutaryl-CoA reductase (NADPH): Hmgcr (105226753).
(4) (R)-Mevalonate <=> (R)-5-Phosphomevalonate. ATP + (R)-Mevalonate <=> ADP + (R)-5-Phosphomevalonate (R02245, EC 2.7.1.36). Catalysed by mevalonate kinase: 105233868.
(5) (R)-5-Phosphomevalonate <=> (R)-5-Diphosphomevalonate. ATP + (R)-5-Phosphomevalonate <=> ADP + (R)-5-Diphosphomevalonate (R03245, EC 2.7.4.2). Catalysed by phosphomevalonate kinase: 105230627.
(6) (R)-5-Diphosphomevalonate <=> Isopentenyl diphosphate. ATP + (R)-5-Diphosphomevalonate <=> ADP + Orthophosphate + Isopentenyl diphosphate + CO2 (R01121, EC 4.1.1.33). Catalysed by diphosphomevalonate decarboxylase: Mvd (105224988).
(7) Isopentenyl diphosphate <=> Dimethylallyl diphosphate (R01123, EC 5.3.3.2). Catalysed by isopentenyl-diphosphate Delta-isomerase: Idi (105223126).

Pyrimidine degradation, uracil => beta-alanine, thymine => 3-aminoisobutanoate (module M00046, complete in this genome)
(1) Uracil <=> 5,6-Dihydrouracil. 5,6-Dihydrouracil + NADP+ <=> Uracil + NADPH + H+ (R00978, EC 1.3.1.2). Catalysed by dihydropyrimidine dehydrogenase (NADP+): 105224908, su(r) (105224909).
(2) 5,6-Dihydrouracil <=> 3-Ureidopropionate. 5,6-Dihydrouracil + H2O <=> 3-Ureidopropionate (R02269, EC 3.5.2.2). Catalysed by dihydropyrimidinase: CRMP (105226577).
(3) 3-Ureidopropionate <=> beta-Alanine. 3-Ureidopropionate + H2O <=> beta-Alanine + CO2 + Ammonia (R00905, EC 3.5.1.6). Catalysed by beta-ureidopropionase: 105222357.
(4) New starting compound: Thymine <=> (R)-5,6-Dihydrothymine. (R)-5,6-Dihydrothymine + NADP+ <=> Thymine + NADPH + H+ (R01415, EC 1.3.1.2). Catalysed by dihydropyrimidine dehydrogenase (NADP+): 105224908, su(r).
(5) (R)-5,6-Dihydrothymine <=> (R)-3-Ureidoisobutyrate. (R)-5,6-Dihydrothymine + H2O <=> (R)-3-Ureidoisobutyrate (R03055, EC 3.5.2.2). Catalysed by dihydropyrimidinase: CRMP.
